Fructose and mannose metabolism in Acinetobacter baumannii NIPH 290
Subsystem of AGORA2 Acinetobacter baumannii NIPH 290, a genome-scale metabolic model of Acinetobacter baumannii NIPH 290, version 2.01. It holds 4 reactions and 5 genes.

reaction | equation | compartment | EC | gene rule | PMID
FBA2: D-Fructose 1-Phosphate D-Glyceraldehyde-3-Phosphate-Lyase | D-Fructose 1-phosphate ⇌ Dihydroxyacetone phosphate + D-Glyceraldehyde | cytosol | 4.1.2.13 | F914_RS15845 | -
PMANM: Phosphomannomutase | D-Mannose 1-phosphate ⇌ D-Mannose 6-phosphate | cytosol | 5.4.2.8 | F914_RS19375 or F914_RS23310 | -
MAN6PI: Mannose-6-Phosphate Isomerase | D-Mannose 6-phosphate ⇌ D-Fructose 6-phosphate | cytosol | 5.3.1.8 | F914_RS18545 | -
SBTPD: sorbitol-6-phosphate dehydrogenase | NAD+ + D-Sorbitol 6-phosphate ⇌ D-Fructose 6-phosphate + H+ + NADH | cytosol | 1.1.1.140 | F914_RS14320 | -

Genes: F914_RS15845, F914_RS18545, F914_RS19375, F914_RS23310, F914_RS14320